De Novo Triacylglycerol Biosynthesis TG(20:0/i-16:0/a-17:0) (SMP0159913)

Organism: Bos taurus
Category: Metabolite Pathway / Metabolic
Propagated by homology from SMP0034200

Description:
A triglyceride (TG, triacylglycerol, TAG, or triacylglyceride) is an ester derived from glycerol and three fatty acids. Triglycerides are the main constituents of body fat in humans and other animals, as well as vegetable fat. They are also present in the blood to enable the bidirectional transference of adipose fat and blood glucose from the liver, and are a major component of human skin oils. (Wikipedia) De novo biosynthesis of triglycerides is also known as the phosphatidic acid pathway, and it is mainly associated with the liver and adipose tissue. All membrane-localized enzymes are coloured dark green in the image. First, dihydroxyacetone phosphate (or glycerone phosphate) from glycolysis is used by the cytosolic enzyme glycerol-3-phosphate dehydrogenase [NAD(+)] to synthesize sn-glycerol 3-phosphate. Second, the mitochondrial outer membrane enzyme glycerol-3-phosphate acyltransferase esterifies an acyl-group to the sn-1 position of sn-glycerol 3-phosphate to form 1-acyl-sn-glycerol 3-phosphate (lysophosphatidic acid or LPA). The next three steps are localized to the endoplasmic reticulum membrane. The enzyme 1-acyl-sn-glycerol-3-phosphate acyltransferase converts LPA into phosphatidic acid (1,2-diacyl-sn-glycerol 3-phosphate) by esterifying an acyl-group to the sn-2 position of the glycerol backbone. Next, magnesium-dependent phosphatidate phosphatase catalyzes the conversion of phosphatidic acid into diacylglycerol. Last, the enzyme diacylglycerol O-acyltransferase synthesizes triacylglycerol from diacylglycerol and a fatty acyl-CoA.

Reactions among these elements:
1. Dihydroxyacetone phosphate + NADH => Glycerol 3-phosphate + NAD; catalyst: Glycerol-3-phosphate dehydrogenase [NAD(+)], cytoplasmic (GPD1)
2. Eicosanoyl-CoA + Glycerol 3-phosphate => Coenzyme A + LysoPA(20:0/0:0); catalyst: Glycerol-3-phosphate acyltransferase (GNPAT)
3. LysoPA(20:0/0:0) + Isohexadecanoyl-CoA => Coenzyme A + PA(20:0/i-16:0); catalyst: 1-Acyl-sn-glycerol-3-phosphate acyltransferase (AGPAT1)
4. PA(20:0/i-16:0) + Water => DG(20:0/i-16:0/0:0) + Phosphate; catalyst: Phosphatidate phosphatase
5. DG(20:0/i-16:0/0:0) + Anteisoheptadecanoyl-CoA => TG(20:0/i-16:0/a-17:0) + Coenzyme A; catalyst: Diacylglycerol O-acyltransferase

Proteins:
Glycerol-3-phosphate dehydrogenase [NAD(+)], cytoplasmic (GPD1, Q5EA88)

Metabolites:
Anteisoheptadecanoyl-CoA; Coenzyme A; DG(20:0/i-16:0/0:0); Dihydroxyacetone phosphate; Eicosanoyl-CoA; Glycerol 3-phosphate; Hydrogen Ion; Isohexadecanoyl-CoA; LysoPA(20:0/0:0); NAD; NADH; PA(20:0/i-16:0); Phosphate; TG(20:0/i-16:0/a-17:0); Water

References:
PMID 16305752, PMID 16276094, PMID 11860120, PMID 19393038, PMID 11827942, PMID 12077321